Clostridium difficile R20291 (csbl/Jenior_CdifficileGENRE_2021): Pyrimidine metabolism
Organism: Clostridioides difficile R20291
11 reactions and 15 genes.
The model file names no subsystems; reactions are grouped by the subsystem or pathway that their identifiers have in BiGG, VMH, KEGG or MetaCyc, so a group may be only a fragment of its pathway.

1. 2'-Deoxycytidine 5'-monophosphate phosphohydrolase (rxn01218_c), EC 3.1.3.-, 3.1.3.5
   Phosphate + Deoxycytidine → H2O + dCMP  (cytosol)
   Genes: 645463.3.peg.2583

2. dCMP aminohydrolase (rxn01217_c), EC 3.5.4.12
   H2O + H+ + dCMP → NH3 + dUMP  (cytosol)
   Genes: 645463.3.peg.1948 or 645463.3.peg.3516

3. dCTP aminohydrolase (dUMP-forming) (rxn05059_c), EC 3.5.4.30
   2 H2O + dCTP ⇌ PPi + NH3 + H+ + dUMP  (cytosol)
   Genes: 645463.3.peg.2486 or 645463.3.peg.769

4. 5,10-Methylenetetrahydrofolate:dUMP C-methyltransferase (rxn01520_c), EC 2.1.1.45
   5-10-Methylenetetrahydrofolate + dUMP → dTMP + Dihydrofolate  (cytosol)
   Genes: 645463.3.peg.57

5. ATP:dTMP phosphotransferase (rxn01513_c), EC 2.7.4.12, 2.7.4.13, 2.7.4.9
   ATP + H+ + dTMP → ADP + dTDP  (cytosol)
   Genes: 645463.3.peg.3591

6. UTP:L-glutamine amido-ligase (ADP-forming) (rxn00412_c), EC 6.3.4.2
   H2O + ATP + L-Glutamine + UTP → ADP + Phosphate + L-Glutamate + CTP + 2 H+  (cytosol)
   Genes: 645463.3.peg.1792

7. CTP diphosphohydrolase (diphosphate-forming) (rxn00367_c), EC 3.6.1.-, 3.6.1.65, 3.6.1.8
   H2O + CTP ⇌ PPi + CMP + 2 H+  (cytosol)

8. deoxyuridine:orthophosphate 2-deoxy-D-ribosyltransferase (rxn01799_c), EC 2.4.2.1, 2.4.2.23, 2.4.2.3
   Phosphate + Deoxyuridine ⇌ Uracil + deoxyribose-1-phosphate  (cytosol)
   Genes: 645463.3.peg.1129 or 645463.3.peg.1130

9. UMP:diphosphate phospho-alpha-D-ribosyltransferase (rxn00711_c), EC 2.4.2.9
   Uracil + PRPP → PPi + H+ + UMP  (cytosol)
   Genes: 645463.3.peg.2642 and 645463.3.peg.3519

10. NADPH:oxidized-thioredoxin oxidoreductase (rxn05289_c), EC 1.6.4.5, 1.8.1.9
   NADPH + H+ + trdox ⇌ NADP + trdrd  (cytosol)
   Genes: 645463.3.peg.1694 or 645463.3.peg.2167 or 645463.3.peg.2391

11. Fumarate dependent DHORD (rxn13251_c), EC 1.3.98.1
   2 H+ + Fumarate + S-Dihydroorotate ⇌ Succinate + Orotate  (cytosol)